Path2Models BMID000000141068: Steroid hormone biosynthesis
Organism: Bacillus cereus (strain ZK / E33L)
3 reactions and 1 gene.
The model assigns no subsystems; reactions are grouped by the KEGG pathway of their KEGG reaction, so a group may be only a fragment of its pathway. Arrows are two-way because the pipeline did not curate directions.

1. Androsterone:NADP+ oxidoreductase, EC 1.1.1.209, 1.1.1.213, 1.1.1.50
   H(+) + 5alpha-androstane-3,17-dione + NADPH ⇌ NADP(+) + androsterone  (intracellular)
   KEGG R02477

2. Testosterone:NADP+ 17-oxidoreductase, EC 1.1.1.239, 1.1.1.51, 1.1.1.62, 1.1.1.63, 1.1.1.64
   H(+) + androstenedione + NADPH ⇌ testosterone + NADP(+)  (intracellular)
   Genes: MetaCyc_GHG7_3006_MONOMER
   KEGG R01838

3. Pregnenolone:NAD+ 3-oxidoreductase, EC 1.1.1.145, 1.1.1.51, 5.3.3.1
   H(+) + NADH(2-) + progesterone ⇌ pregnenolone + NAD(+)  (intracellular)
   Genes: MetaCyc_GHG7_3006_MONOMER
   KEGG R02216